Biosynthesis of nucleotide sugars - Ignavibacterium album
KEGG pathway ial01250
Organism: Ignavibacterium album (Prokaryotes > Bacteria > Ignavibacteriota > Ignavibacterium)
Projected from a reference pathway through KEGG orthologs, so not all of it need apply to this organism.
Class: Pathway map

## ADP-LDmanHep biosynthesis, sedoheptulose-7P => ADP-LDmanHep (module M00064, complete in this genome)
1. Sedoheptulose 7-phosphate <=> D-glycero-beta-D-manno-Heptose 7-phosphate (R05645, EC 5.3.1.28). Catalysed by D-sedoheptulose 7-phosphate isomerase: gmhA (IALB_2974).
2. D-glycero-beta-D-manno-Heptose 7-phosphate => D-glycero-beta-D-manno-Heptose 1,7-bisphosphate. ATP + D-glycero-beta-D-manno-Heptose 7-phosphate <=> ADP + D-glycero-beta-D-manno-Heptose 1,7-bisphosphate (R05646, EC 2.7.1.167). Catalysed by D-glycero-beta-D-manno-heptose-7-phosphate kinase: IALB_0582.
3. D-glycero-beta-D-manno-Heptose 1,7-bisphosphate => D-glycero-beta-D-manno-Heptose 1-phosphate. D-glycero-beta-D-manno-Heptose 1,7-bisphosphate + H2O <=> D-glycero-beta-D-manno-Heptose 1-phosphate + Orthophosphate (R05647, EC 3.1.3.82). Catalysed by D-glycero-D-manno-heptose 1,7-bisphosphate phosphatase: IALB_1453.
4. D-glycero-beta-D-manno-Heptose 1-phosphate => ADP-D-glycero-beta-D-manno-heptose. ATP + D-glycero-beta-D-manno-Heptose 1-phosphate <=> Diphosphate + ADP-D-glycero-beta-D-manno-heptose (R05644, EC 2.7.7.70). Catalysed by D-glycero-beta-D-manno-heptose 1-phosphate adenylyltransferase: IALB_0583.
5. ADP-D-glycero-beta-D-manno-heptose <=> ADP-L-glycero-beta-D-manno-heptose (R05176, EC 5.1.3.20). Catalysed by ADP-L-glycero-D-manno-heptose 6-epimerase: rfaD (IALB_3193).

## CMP-KDO biosynthesis, ribulose-5P => CMP-KDO (module M00063, complete in this genome)
1. D-Ribulose 5-phosphate => D-Arabinose 5-phosphate. D-Arabinose 5-phosphate <=> D-Ribulose 5-phosphate (R01530, EC 5.3.1.13). Catalysed by arabinose-5-phosphate isomerase: IALB_1894.
2. D-Arabinose 5-phosphate => 3-Deoxy-D-manno-octulosonate 8-phosphate. 3-Deoxy-D-manno-octulosonate 8-phosphate + Orthophosphate <=> Phosphoenolpyruvate + D-Arabinose 5-phosphate + H2O (R03254, EC 2.5.1.55). Catalysed by 2-dehydro-3-deoxyphosphooctonate aldolase (KDO 8-P synthase): kdsA (IALB_1896).
3. 3-Deoxy-D-manno-octulosonate 8-phosphate => 3-Deoxy-D-manno-octulosonate. 3-Deoxy-D-manno-octulosonate 8-phosphate + H2O <=> 3-Deoxy-D-manno-octulosonate + Orthophosphate (R03350, EC 3.1.3.45). Catalysed by 3-deoxy-D-manno-octulosonate 8-phosphate phosphatase (KDO 8-P phosphatase): kdsC (IALB_1519).
4. 3-Deoxy-D-manno-octulosonate => CMP-3-deoxy-D-manno-octulosonate. CTP + 3-Deoxy-D-manno-octulosonate <=> Diphosphate + CMP-3-deoxy-D-manno-octulosonate (R03351, EC 2.7.7.38). Catalysed by 3-deoxy-manno-octulosonate cytidylyltransferase (CMP-KDO synthetase): kdsB (IALB_2043).

## dTDP-L-Rha biosynthesis, Glc-1P => dTDP-L-Rha (module M00793, complete in this genome)
1. D-Glucose 1-phosphate => dTDP-glucose. dTTP + D-Glucose 1-phosphate <=> Diphosphate + dTDP-glucose (R02328, EC 2.7.7.24). Catalysed by glucose-1-phosphate thymidylyltransferase: rfbA (IALB_2963).
2. dTDP-glucose => dTDP-4-oxo-6-deoxy-D-glucose. dTDP-glucose <=> dTDP-4-oxo-6-deoxy-D-glucose + H2O (R06513, EC 4.2.1.46). Catalysed by dTDP-glucose 4,6-dehydratase: IALB_0715, IALB_1403.
3. dTDP-4-oxo-6-deoxy-D-glucose <=> dTDP-4-dehydro-beta-L-rhamnose (R06514, EC 5.1.3.13). Catalysed by dTDP-4-dehydrorhamnose 3,5-epimerase: rfbC (IALB_2964).
4. dTDP-4-dehydro-beta-L-rhamnose => dTDP-L-rhamnose. dTDP-L-rhamnose + NADP+ <=> dTDP-4-dehydro-beta-L-rhamnose + NADPH + H+ (R02777, EC 1.1.1.133). Catalysed by dTDP-4-dehydrorhamnose reductase: rfbD (IALB_0713), rfbD (IALB_2709).

## GDP-Man biosynthesis, Fru-6P => GDP-Man (module M01000, complete in this genome)
1. D-Fructose 6-phosphate <=> D-Mannose 6-phosphate. D-Mannose 6-phosphate <=> D-Fructose 6-phosphate (R00772, EC 5.3.1.8). Catalysed by glucose/mannose-6-phosphate isomerase: IALB_1729.
2. D-Mannose 6-phosphate <=> D-Mannose 1-phosphate (R01818, EC 5.4.2.8). Catalysed by phosphomannomutase: manB (IALB_0607), manB (IALB_1675).
3. D-Mannose 1-phosphate => GDP-mannose. GTP + D-Mannose 1-phosphate <=> Diphosphate + GDP-mannose (R00885, EC 2.7.7.13). Catalysed by mannose-1-phosphate guanylyltransferase: manC (IALB_1619).

## GDP-L-Fuc biosynthesis, GDP-Man => GDP-L-Fuc (module M01016, complete in this genome)
1. GDP-mannose => GDP-4-dehydro-6-deoxy-D-mannose. GDP-mannose <=> GDP-4-dehydro-6-deoxy-D-mannose + H2O (R00888, EC 4.2.1.47). Catalysed by GDPmannose 4,6-dehydratase: gmd (IALB_2463), gmd (IALB_2464), gmd (IALB_3153).
2. GDP-4-dehydro-6-deoxy-D-mannose => GDP-L-fucose. GDP-L-fucose + NADP+ <=> GDP-4-dehydro-6-deoxy-D-mannose + NADPH + H+ (R05692, EC 1.1.1.271). Catalysed by GDP-L-fucose synthase: IALB_2967.

## UDP-MurNAc biosynthesis, Fru-6P => UDP-MurNAc (module M00995, partly present)
1. D-Fructose 6-phosphate => D-Glucosamine 6-phosphate. L-Glutamine + D-Fructose 6-phosphate <=> L-Glutamate + D-Glucosamine 6-phosphate (R00768, EC 2.6.1.16). Catalysed by glutamine---fructose-6-phosphate transaminase (isomerizing): glmS (IALB_2071).
2. D-Glucosamine 6-phosphate => alpha-D-Glucosamine 1-phosphate. Reaction R02060. No gene is listed for this step.
3. alpha-D-Glucosamine 1-phosphate => N-Acetyl-alpha-D-glucosamine 1-phosphate. Acetyl-CoA + alpha-D-Glucosamine 1-phosphate <=> CoA + N-Acetyl-alpha-D-glucosamine 1-phosphate (R05332, EC 2.3.1.157). Catalysed by bifunctional UDP-N-acetylglucosamine pyrophosphorylase / glucosamine-1-phosphate N-acetyltransferase: glmU (IALB_0359).
4. N-Acetyl-alpha-D-glucosamine 1-phosphate => UDP-N-acetyl-alpha-D-glucosamine. UTP + N-Acetyl-alpha-D-glucosamine 1-phosphate <=> Diphosphate + UDP-N-acetyl-alpha-D-glucosamine (R00416, EC 2.7.7.23). Catalysed by bifunctional UDP-N-acetylglucosamine pyrophosphorylase / glucosamine-1-phosphate N-acetyltransferase: glmU.
5. UDP-N-acetyl-alpha-D-glucosamine => UDP-N-acetyl-3-(1-carboxyvinyl)-D-glucosamine. Phosphoenolpyruvate + UDP-N-acetyl-alpha-D-glucosamine <=> UDP-N-acetyl-3-(1-carboxyvinyl)-D-glucosamine + Orthophosphate (R00660, EC 2.5.1.7). Catalysed by UDP-N-acetylglucosamine 1-carboxyvinyltransferase: murA (IALB_1704).
6. UDP-N-acetyl-3-(1-carboxyvinyl)-D-glucosamine => UDP-N-acetylmuramate. UDP-N-acetylmuramate + NAD+ <=> UDP-N-acetyl-3-(1-carboxyvinyl)-D-glucosamine + NADH + H+ (R03191, EC 1.3.1.98). Catalysed by UDP-N-acetylmuramate dehydrogenase: murB (IALB_1334). Alternatively: UDP-N-acetylmuramate + NADP+ <=> UDP-N-acetyl-3-(1-carboxyvinyl)-D-glucosamine + NADPH + H+ (R03192, EC 1.3.1.98). Catalysed by UDP-N-acetylmuramate dehydrogenase: murB.

## UDP-ManNAc3NAcA biosynthesis, UDP-GlcNAc => UDP-ManNAc3NAcA (module M01035, partly present)
1. UDP-N-acetyl-alpha-D-glucosamine => UDP-N-acetyl-2-amino-2-deoxy-D-glucuronate. UDP-N-acetyl-alpha-D-glucosamine + 2 NAD+ + H2O <=> UDP-N-acetyl-2-amino-2-deoxy-D-glucuronate + 2 NADH + 2 H+ (R00421, EC 1.1.1.136). Catalysed by UDP-N-acetyl-D-glucosamine dehydrogenase: wbpA (IALB_1425).
2. UDP-N-acetyl-2-amino-2-deoxy-D-glucuronate => UDP-2-acetamido-2-deoxy-alpha-D-ribo-hex-3-uluronate. UDP-N-acetyl-2-amino-2-deoxy-D-glucuronate + NAD+ <=> UDP-2-acetamido-2-deoxy-alpha-D-ribo-hex-3-uluronate + NADH + H+ (R10140, EC 1.1.1.335). Catalysed by UDP-N-acetyl-2-amino-2-deoxyglucuronate dehydrogenase: wbpB (IALB_2460).
3. UDP-2-acetamido-2-deoxy-alpha-D-ribo-hex-3-uluronate => UDP-2-acetamido-3-amino-2,3-dideoxy-alpha-D-glucuronate. Reaction R10141. No gene is listed for this step.
4. UDP-2-acetamido-3-amino-2,3-dideoxy-alpha-D-glucuronate => UDP-2,3-diacetamido-2,3-dideoxy-alpha-D-glucuronate. Acetyl-CoA + UDP-2-acetamido-3-amino-2,3-dideoxy-alpha-D-glucuronate <=> CoA + UDP-2,3-diacetamido-2,3-dideoxy-alpha-D-glucuronate (R10100, EC 2.3.1.201). Catalysed by UDP-2-acetamido-3-amino-2,3-dideoxy-glucuronate N-acetyltransferase: wbpD (IALB_2461).
5. UDP-2,3-diacetamido-2,3-dideoxy-alpha-D-glucuronate => UDP-2,3-diacetamido-2,3-dideoxy-alpha-D-mannuronate. Reaction R09600. No gene is listed for this step.

## GDP-DDmanHep biosynthesis, sedoheptulose-7P => GDP-DDmanHep (module M01028, partly present)
1. Sedoheptulose 7-phosphate <=> D-glycero-alpha-D-manno-Heptose 7-phosphate (R09769, EC 5.3.1.28). Catalysed by D-sedoheptulose 7-phosphate isomerase: gmhA.
2. D-glycero-alpha-D-manno-Heptose 7-phosphate => D-glycero-alpha-D-manno-Heptose 1,7-bisphosphate. Reaction R09770. No gene is listed for this step.
3. D-glycero-alpha-D-manno-Heptose 1,7-bisphosphate => D-glycero-alpha-D-manno-Heptose 1-phosphate. D-glycero-alpha-D-manno-Heptose 1,7-bisphosphate + H2O <=> D-glycero-alpha-D-manno-Heptose 1-phosphate + Orthophosphate (R09771, EC 3.1.3.83). Catalysed by D-glycero-D-manno-heptose 1,7-bisphosphate phosphatase: IALB_1453.
4. D-glycero-alpha-D-manno-Heptose 1-phosphate => GDP-D-glycero-alpha-D-manno-heptose. Reaction R09772. No gene is listed for this step.

## Further reactions
* N-Acetyl-D-mannosamine 6-phosphate => N-Acetylneuraminate 9-phosphate. N-Acetylneuraminate 9-phosphate + Orthophosphate <=> N-Acetyl-D-mannosamine 6-phosphate + Phosphoenolpyruvate + H2O (R04435, EC 2.5.1.56). Catalysed by N-acetylneuraminate synthase: neuB (IALB_1518).
* alpha-D-Glucose => alpha-D-Glucose 6-phosphate. ATP + alpha-D-Glucose <=> ADP + alpha-D-Glucose 6-phosphate (R01786, EC 2.7.1.2). Catalysed by glucokinase: glk (IALB_1966); glucokinase: glk (IALB_1053), IALB_2349, IALB_2592.
* N-Acetyl-D-mannosamine => N-Acetylneuraminate. N-Acetylneuraminate + Orthophosphate <=> N-Acetyl-D-mannosamine + Phosphoenolpyruvate + H2O (R01804, EC 2.5.1.56). Catalysed by N-acetylneuraminate synthase: neuB.
* UDP-glucose => UDP-glucuronate. UDP-glucose + H2O + 2 NAD+ <=> UDP-glucuronate + 2 NADH + 2 H+ (R00286, EC 1.1.1.22). Catalysed by UDPglucose 6-dehydrogenase: ugd (IALB_1404).
* UDP-glucose <=> UDP-alpha-D-galactose (R00291, EC 5.1.3.2). Catalysed by UDP-glucose 4-epimerase: galE (IALB_2002).
* D-Glucose 1-phosphate => ADP-glucose. ATP + D-Glucose 1-phosphate <=> Diphosphate + ADP-glucose (R00948, EC 2.7.7.27). Catalysed by glucose-1-phosphate adenylyltransferase: glgC (IALB_1162).
* alpha-D-Glucose 6-phosphate <=> D-Fructose 6-phosphate (R13199, EC 5.3.1.9). Catalysed by glucose-6-phosphate isomerase: pgi (IALB_2690); transaldolase / glucose-6-phosphate isomerase: IALB_1964; glucose/mannose-6-phosphate isomerase: IALB_1729.
* D-Fructose => D-Fructose 6-phosphate. ATP + D-Fructose <=> ADP + D-Fructose 6-phosphate (R00760, EC 2.7.1.4). Catalysed by fructokinase: IALB_0033.

## Modules complete in this genome
* CMP-KDO biosynthesis, ribulose-5P => CMP-KDO (M00063)
* ADP-LDmanHep biosynthesis, sedoheptulose-7P => ADP-LDmanHep (M00064)
* dTDP-L-Rha biosynthesis, Glc-1P => dTDP-L-Rha (M00793)
* GDP-L-Fuc biosynthesis, GDP-Man => GDP-L-Fuc (M01016)
* GDP-Man biosynthesis, Fru-6P => GDP-Man (M01000)
